Organism: Rattus norvegicus
Category: Metabolic

Description:
A triglyceride (TG, triacylglycerol, TAG, or triacylglyceride) is an ester derived from glycerol and three fatty acids. Triglycerides are the main constituents of body fat in humans and other animals, as well as vegetable fat. They are also present in the blood to enable the bidirectional transference of adipose fat and blood glucose from the liver, and are a major component of human skin oils (Wikipedia). De novo biosynthesis of triglycerides is also known as the phosphatidic acid pathway, and it is mainly associated with the liver and adipose tissue. All membrane-localized enzymes are coloured dark green in the image. First, dihydroxyacetone phosphate (or glycerone phosphate) from glycolysis is used by the cytosolic enzyme glycerol-3-phosphate dehydrogenase [NAD(+)] to synthesize sn-glycerol 3-phosphate. Second, the mitochondrial outer membrane enzyme glycerol-3-phosphate acyltransferase esterifies an acyl-group to the sn-1 position of sn-glycerol 3-phosphate to form 1-acyl-sn-glycerol 3-phosphate (lysophosphatidic acid or LPA). The next three steps are localized to the endoplasmic reticulum membrane. The enzyme 1-acyl-sn-glycerol-3-phosphate acyltransferase converts LPA into phosphatidic acid (1,2-diacyl-sn-glycerol 3-phosphate) by esterifying an acyl-group to the sn-2 position of the glycerol backbone. Next, magnesium-dependent phosphatidate phosphatase catalyzes the conversion of phosphatidic acid into diacylglycerol. Last, the enzyme diacylglycerol O-acyltransferase synthesizes triacylglycerol from diacylglycerol and a fatty acyl-CoA.

Proteins:
Glycerol-3-phosphate dehydrogenase [NAD(+)] (Gpd1l, D3ZAP9); Glycerol-3-phosphate acyltransferase 2, mitochondrial (Gpat2, D3ZI76); 1-acylglycerol-3-phosphate O-acyltransferase 1; Lipin 2; Diacylglycerol O-acyltransferase 1 (Dgat1, Q9ERM3)

Metabolites:
Coenzyme A; DG(i-20:0/i-18:0/0:0); Dihydroxyacetone phosphate; Glycerol 3-phosphate; Hydrogen Ion; Isoeicosanoyl-CoA; Isooctadecanoyl-CoA; Isotetracosanoyl-CoA; LPA(i-20:0/0:0); NAD; NADH; PA(i-20:0/i-18:0); Phosphate; TG(i-20:0/i-18:0/i-24:0); Water

Reactions and transport:
1. NADH + Dihydroxyacetone phosphate + Hydrogen Ion => NAD + Glycerol 3-phosphate; catalysed by Glycerol-3-phosphate dehydrogenase [NAD(+)], cytoplasmic (Gpd1l)
2. Isoeicosanoyl-CoA + Glycerol 3-phosphate => Coenzyme A + LPA(i-20:0/0:0); catalysed by Glycerol-3-phosphate acyltransferase 2, mitochondrial (Gpat2)
3. Transport: LPA(i-20:0/0:0) [Mitochondrial Outer Membrane] => LPA(i-20:0/0:0) [Endoplasmic Reticulum Membrane]
4. LPA(i-20:0/0:0) + Isooctadecanoyl-CoA => Coenzyme A + PA(i-20:0/i-18:0); catalysed by 1-acylglycerol-3-phosphate O-acyltransferase 1
5. Water + PA(i-20:0/i-18:0) => DG(i-20:0/i-18:0/0:0) + Phosphate; catalysed by Lipin 2
6. Isotetracosanoyl-CoA + DG(i-20:0/i-18:0/0:0) => Coenzyme A + TG(i-20:0/i-18:0/i-24:0); catalysed by Diacylglycerol O-acyltransferase (Dgat1)

Linked pathways:
Glycolysis via Dihydroxyacetone phosphate

Pathway: De Novo Triacylglycerol Biosynthesis TG(i-20:0/i-18:0/i-24:0) (SMP0107541, PW108582)